Citric Acid Cycle in Helicobacter pylori 26695
Subsystem of Helicobacter pylori 26695 (Bhagyasri20/ScRNA_seq), a genome-scale metabolic model of Helicobacter pylori 26695. It holds 10 reactions and 9 genes.
The model file names no subsystems; reactions are grouped by the subsystem or pathway that their identifiers have in BiGG, VMH, KEGG or MetaCyc, so a group may be only a fragment of its pathway.

- Citrate ⇌ Cis-aconitate(3-) + Water in the cytosol. Aconitase (half-reaction A, Citrate hydro-lyase) (EC 4.2.1.3), encoded by 85962.8.peg.812.
- Cis-aconitate(3-) + Water ⇌ Isocitrate in the cytosol. Aconitase (half-reaction B, Isocitrate hydro-lyase) (EC 4.2.1.3), encoded by 85962.8.peg.812.
- Isocitrate + Nicotinamide adenine dinucleotide phosphate ⇌ 2-Oxoglutarate + Carbon dioxide + Nicotinamide adenine dinucleotide phosphate - reduced in the cytosol. Isocitrate dehydrogenase (NADP) (EC 1.1.1.42), encoded by 85962.8.peg.344. KEGG R00267; MetaNetX MNXR191121.
- Citrate + Coenzyme A + Proton ⇌ Acetyl-CoA + Water + Oxaloacetate in the cytosol. Oxaloacetate synthase, reversible, encoded by 85962.8.26.peg. Rhea 16845, 16846; KEGG R00351; MetaNetX MNXR190844.
- Flavin adenine dinucleotide oxidized + (S)-Malate + Proton ⇌ Oxaloacetate + Flavin adenine dinucleotide reduced in the cytosol. (S)-Malate:FAD oxidoreductase, encoded by 85962.8.peg.91. KEGG R01257; MetaNetX MNXR192646.
- ATP-energy + Oxaloacetate ⇌ ADP + Carbon dioxide + Phosphoenolpyruvate in the cytosol. Phosphoenolpyruvate carboxykinase, no gene assigned. Rhea 18617, 18618; KEGG R00341; MetaNetX MNXR103099.
- Fumarate + Menaquinol 8 → Menaquinone 8 + Succinate in the cytosol. Fumarate reductase, encoded by 85962.8.203_25.peg. Rhea 29215, 29216; MetaNetX MNXR198971.
- Menaquinone 8 + Succinate → Fumarate + Menaquinol 8 in the cytosol. Succinate dehydrogenase (irreversible) (menaquinone8), encoded by 85962.8.peg.201 and 85962.8.peg.202 and 85962.8.peg.203. Rhea 29215, 29216; MetaNetX MNXR198971.
- 2-Demethylmenaquinol 8 + Fumarate → 2-Demethylmenaquinone 8 + Succinate in the cytosol. Fumarate reductase (EC 1.3.99.1), encoded by 85962.8.203_25.peg. MetaNetX MNXR204820.
- Fumarate + Water ⇌ (S)-Malate in the cytosol. Fumarase (EC 4.2.1.2), encoded by 85962.8.1386_36.peg. Rhea 12460, 12461; KEGG R01082; MetaNetX MNXR99705.

Genes: 85962.8.peg.91, 85962.8.peg.812, 85962.8.203_25.peg, 85962.8.1386_36.peg, 85962.8.26.peg, 85962.8.peg.201, 85962.8.peg.202, 85962.8.peg.203, 85962.8.peg.344